One subsystem of AGORA2 Streptococcus pneumoniae SPN021198, a genome-scale metabolic model of Streptococcus pneumoniae SPN021198, version 2.01: 22 reactions and 15 genes.

1. dihydroxy-acid dehydratase (2,3-dihydroxy-3-methylbutanoate), EC 4.2.1.9
   (R)-2,3-Dihydroxy-3-methylbutanoate -> 3-methyl-2-oxobutanoate + Water  (cytosol)
   Genes: 869308.3.2119.peg

2. 3-methyl-2-oxobutanoate synthase, EC 2.3.3.13, 4.1.3.12
   3-Carboxy-3-hydroxy-4-methylpentanoate + Coenzyme A + proton <-> 3-methyl-2-oxobutanoate + Acetyl-CoA + Water  (cytosol)
   Genes: 869308.3.776.peg or 869308.3.777.peg or 869308.3.961.peg

3. Valine Transaminase, EC 2.6.1.42, 2.6.1.6
   2-Oxoglutarate + L-valine <-> 3-methyl-2-oxobutanoate + L-glutamate  (cytosol)
   Genes: 869308.3.1174_18.peg or 869308.3.966_18.peg

4. Isoleucine Transaminase, EC 2.6.1.42
   2-Oxoglutarate + L-isoleucine <-> 3-methyl-2-oxopentanoate + L-glutamate  (cytosol)
   Genes: 869308.3.1174_18.peg or 869308.3.966_18.peg

5. 2-oxoisovalerate dehydrogenase (acylating; 3-methyl-2-oxopentanoate), EC 1.2.1.25
   3-methyl-2-oxopentanoate + Coenzyme A + Nicotinamide adenine dinucleotide -> 2-methylbutanoyl-CoA(4-) + Carbon dioxide + Nicotinamide adenine dinucleotide - reduced  (cytosol)

6. Leucine Transaminase, EC 2.6.1.42, 2.6.1.6, 2.6.1.67
   2-Oxoglutarate + L-leucine <-> 4-methyl-2-oxopentanoate + L-glutamate  (cytosol)
   Genes: 869308.3.1174_18.peg or 869308.3.966_18.peg

7. 2-oxoisovalerate dehydrogenase (acylating; 4-methyl-2-oxopentaoate), EC 1.2.1.25
   4-methyl-2-oxopentanoate + Coenzyme A + Nicotinamide adenine dinucleotide <-> Carbon dioxide + Isovaleryl-CoA + Nicotinamide adenine dinucleotide - reduced  (cytosol)

8. (2R,3S)-3-methylmalate:NAD+ oxidoreductase
   D-erythro-3-Methylmalate + Nicotinamide adenine dinucleotide -> 2-Oxobutanoate + Carbon dioxide + Nicotinamide adenine dinucleotide - reduced  (cytosol)
   Genes: 869308.3.778.peg or 869308.3.779.peg

9. (S)-2-Aceto-2-hydroxybutanoate pyruvate-lyase (carboxylating), EC 2.2.1.6
   2-Oxobutanoate + Hydroxy ethyl Thiamin diphosphate <-> (S)-2-Aceto-2-hydroxybutanoate + Thiamine diphosphate  (cytosol)
   Genes: 869308.3.1546_7.peg or 869308.3.1547_6.peg

10. (S)-2-Aceto-2-hydroxybutanoate isomerase, EC 1.1.1.86, 5.4.99.3
   (S)-2-Aceto-2-hydroxybutanoate <-> (R)-3-Hydroxy-3-methyl-2-oxopentanoate  (cytosol)
   Genes: SPN021198_RS07995

11. (R)-2,3-Dihydroxy-3-methylpentanoate:NADP+ oxidoreductase, EC 1.1.1.86
   (R)-2,3-Dihydroxy-3-methylpentanoate + Nicotinamide adenine dinucleotide phosphate <-> (R)-3-Hydroxy-3-methyl-2-oxopentanoate + proton + Nicotinamide adenine dinucleotide phosphate - reduced  (cytosol)
   Genes: SPN021198_RS07995

12. ketol-acid reductoisomerase (2-Acetolactate), EC 1.1.1.86
   (S)-2-Aceto-2-hydroxybutanoate + proton + Nicotinamide adenine dinucleotide phosphate - reduced <-> (R)-2,3-Dihydroxy-3-methylpentanoate + Nicotinamide adenine dinucleotide phosphate  (cytosol)
   Genes: 869308.3.1545.peg

13. Dihydroxy-acid dehydratase (2,3-dihydroxy-3-methylpentanoate), EC 4.2.1.9
   (R)-2,3-Dihydroxy-3-methylpentanoate -> 3-methyl-2-oxopentanoate + Water  (cytosol)
   Genes: 869308.3.2119.peg

14. pyruvatethiamin diphosphate acetaldehydetransferase, EC 2.2.1.6
   proton + Pyruvate + Thiamine diphosphate -> Carbon dioxide + Hydroxy ethyl Thiamin diphosphate  (cytosol)
   Genes: SPN021198_RS08000 and SPN021198_RS08005

15. 2-Acetolactate pyruvate-lyase (carboxylating), EC 2.2.1.6
   (S)-2-Acetolactate + Thiamine diphosphate <-> Hydroxy ethyl Thiamin diphosphate + Pyruvate  (cytosol)
   Genes: 869308.3.1546_7.peg or 869308.3.1547_6.peg

16. 3-isopropylmalate dehydrogenase (EC 1.1.1.85)
   3-Carboxy-2-hydroxy-4-methylpentanoate + Nicotinamide adenine dinucleotide <-> 3-Carboxy-4-methyl-2-oxopentanoate + proton + Nicotinamide adenine dinucleotide - reduced  (cytosol)
   Genes: 869308.3.778.peg or 869308.3.779.peg

17. 2-Oxo-4-methyl-3-carboxypentanoate decarboxylation, EC 1.1.1.85
   3-Carboxy-4-methyl-2-oxopentanoate + proton -> 4-methyl-2-oxopentanoate + Carbon dioxide  (cytosol)

18. 3-isopropylmalate dehydratase, EC 4.2.1.33
   3-Carboxy-2-hydroxy-4-methylpentanoate <-> 2-Isopropylmaleate + Water  (cytosol)
   Genes: 869308.3.781_16.peg

19. 2-isopropylmalate hydratase, EC 4.2.1.33
   2-Isopropylmaleate + Water <-> 3-Carboxy-3-hydroxy-4-methylpentanoate  (cytosol)
   Genes: 869308.3.781_16.peg

20. ketol-acid reductoisomerase (2,3-dihydroxy-3-methylbutanoate), EC 1.1.1.86
   (R)-2,3-Dihydroxy-3-methylbutanoate + Nicotinamide adenine dinucleotide phosphate <-> (S)-2-Acetolactate + proton + Nicotinamide adenine dinucleotide phosphate - reduced  (cytosol)
   Genes: 869308.3.1545.peg

21. (S)-2-Acetolactate isomerase, EC 5.4.99.3, 1.1.1.86
   (S)-2-Acetolactate <-> 2-Oxo-3-hydroxyisovalerate  (cytosol)
   Genes: 869308.3.1545.peg

22. ketol-acid reductoisomerase (2,3-dihydroxy-3-methylbutanoate), EC 1.1.1.86
   (R)-2,3-Dihydroxy-3-methylbutanoate + Nicotinamide adenine dinucleotide phosphate <-> 2-Oxo-3-hydroxyisovalerate + proton + Nicotinamide adenine dinucleotide phosphate - reduced  (cytosol)
   Genes: 869308.3.1545.peg

Subsystem: Valine, leucine, and isoleucine metabolism